One subsystem of Physcomitrella_patens_SEED_model (dengxiao01/model_contorl), a genome-scale metabolic model of Physcomitrium patens: 3 reactions and 4 genes.
The model file names no subsystems; reactions are grouped by the subsystem or pathway that their identifiers have in BiGG, VMH, KEGG or MetaCyc, so a group may be only a fragment of its pathway.

reaction | equation | compartment | EC | gene rule | PMID
IscS | L-Cysteine + -Cys- <=> L-Alanine + 3-disulfanylalanine residue | cytosol_0 | 2.8.1.7 | Phpat.001G076000.1 or Phpat.002G089700.1 | -
IscS | L-Cysteine + -Cys- <=> L-Alanine + 3-disulfanylalanine residue | stroma_0 | 2.8.1.7 | Phpat.024G036400.1 or Phpat.023G025400.1 | -
IscS | L-Cysteine + -Cys- <=> L-Alanine + 3-disulfanylalanine residue | mitochondria_0 | 2.8.1.7 | Phpat.001G076000.1 or Phpat.002G089700.1 | -

Genes: Phpat.001G076000.1, Phpat.002G089700.1, Phpat.024G036400.1, Phpat.023G025400.1

Subsystem: molybdenum cofactor biosynthesis